One subsystem of AGORA2 Enterococcus faecalis Fly1, a genome-scale metabolic model of Enterococcus faecalis Fly1, version 2.01: 6 reactions and 9 genes.

1. N-Acetyl-D-galactosaminyl-(N-acetylneuraminyl)-D-galactosyl-D-glucosylceramide Hydrolase
   N-Acetyl-D-galactosaminyl-1,4-beta-N-acetylneuraminyl-2,3-alpha-D- galactosyl-1,4-beta-D-glucosylceramide + H2O <=> N-acetylneuraminate + GA2  (cytosol)
   Genes: EFKG_RS16420 or EFKG_RS14655 or WP_033623823.1 or EFKG_RS16445 or EFKG_RS08585

2. (N-Acetylneuraminyl)-D-galactosyl-D-glucosylceramide hydrolase
   beta-D-Galactosyl-1,4-beta-D-glucosylceramide + N-acetylneuraminate <=> alpha-N-acetylneuraminosyl-(2->3)-beta-D-galactosyl-(1->4)-beta-D-glucosylceramide(1-) + H2O  (cytosol)
   Genes: EFKG_RS16420 or EFKG_RS14655 or WP_033623823.1 or EFKG_RS08585 or EFKG_RS16445

3. beta-D-Galactosyl-1,4-beta-D-glucosylceramide galactohydrolase
   beta-D-Galactosyl-1,4-beta-D-glucosylceramide + H2O <=> D-Galactose + D-glucosyl-N-acylsphingosine  (cytosol)
   Genes: WP_033623795.1 or EFKG_RS13710 or WP_002377210.1

4. beta-D-Galactosyl-1,4-beta-D-glucosylceramide galactohydrolase
   beta-D-Galactosyl-1,4-beta-D-glucosylceramide + H2O <=> beta D-Galactose + D-glucosyl-N-acylsphingosine  (cytosol)
   Genes: EFKG_RS13710 or WP_033623795.1 or WP_002377210.1

5. Sphingomyelin Phosphodiesterase, EC 3.1.4.12
   H2O + sphingomyelin betaine => choline phosphate(1-) + N-acylsphingosine + H+  (cytosol)
   Genes: EFKG_RS09260

6. Sialidase, Cytosol (Neu2)
   N-acetylneuraminosyl-D-galactosyl-N-acetyl-D-galactosaminyl-(N-acetylneuraminosyl)-D-galactosyl-D-glucosylceramide dianion + H2O => N-acetylneuraminate + ganglioside GM1  (cytosol)
   Genes: EFKG_RS16445 or EFKG_RS08585 or EFKG_RS14655 or WP_033623823.1 or EFKG_RS16420

Genes: EFKG_RS16420, EFKG_RS14655, WP_033623823.1, EFKG_RS16445, EFKG_RS08585, WP_033623795.1, EFKG_RS13710, WP_002377210.1, EFKG_RS09260

Subsystem: Sphingolipid metabolism